A KEGG organism pathway
Organism: Actinobacillus pleuropneumoniae AP76 (serotype 7) (Prokaryotes > Bacteria > other Gammaproteobacteria > Actinobacillus)
Derived from the reference map by orthology, which does not show that the pathway is active here.

## Genes
sbcB (APP7_0713): exodeoxyribonuclease I [K01141; EC 3.1.11.1]
ligA (APP7_1353): DNA ligase [K01972; EC 6.5.1.2]
dnaE (APP7_1161): DNA polymerase III subunit alpha [K02337; EC 2.7.7.7]
dnaN (APP7_0002): DNA polymerase III subunit beta [K02338; EC 2.7.7.7]
holC (APP7_1565): DNA polymerase III subunit chi [K02339; EC 2.7.7.7]
holA (APP7_0933): DNA polymerase III subunit delta [K02340; EC 2.7.7.7]
holB (APP7_1902): DNA polymerase III subunit delta [K02341; EC 2.7.7.7]
dnaQ (APP7_1332): DNA polymerase III subunit epsilon [K02342; EC 2.7.7.7]
dnaX (APP7_0267): DNA polymerase III subunit gamma/tau [K02343; EC 2.7.7.7]
holD (APP7_2093): DNA polymerase III psi subunit protein [K02344; EC 2.7.7.7]
ssb (APP7_0845): single-strand DNA-binding protein [K03111]
mutS (APP7_1664): DNA mismatch repair protein MutS [K03555]
mutL (APP7_2046): DNA mismatch repair protein MutL [K03572]
mutH (APP7_1166): DNA mismatch repair protein MutH [K03573]
xseA (APP7_0874): putative exodeoxyribonuclease VII large subunit [K03601; EC 3.1.11.6]
xseB (APP7_0865): exodeoxyribonuclease VII small subunit [K03602; EC 3.1.11.6]
uvrD (APP7_1377): DNA helicase II [K03657; EC 5.6.2.4]
dam (APP7_0194): DNA adenine methylase [K06223; EC 2.1.1.72]
recJ (APP7_0536): single-stranded-DNA-specific exonuclease [K07462; EC 3.1.-.-]

Name of this pathway: Mismatch repair - Actinobacillus pleuropneumoniae AP76 (serotype 7)
KEGG pathway apa03430
Class: Genetic Information Processing > Replication and repair
